One subsystem of AGORA2 Bacillus cereus E33L, a genome-scale metabolic model of Bacillus cereus E33L, version 2.01: 10 reactions and 20 genes.

reaction | equation | compartment | EC | gene rule | PMID
N-acetylglutamate synthase | Acetyl-CoA + L-glutamate => N-acetyl-L-glutamate(2-) + CoA + H+ | cytosol | 2.3.1.1 | 288681.15.4114_19_1.peg or 288681.15.4114_19_1.peg | -
Acetylornithine deacetylase, reversible | N(2)-acetyl-L-ornithine + H2O <=> Acetate + Ornithine | cytosol | 3.5.1.14, 3.5.1.16 | 288681.15.315_14.peg or 288681.15.4112_8.peg | -
L Citrulline N5 carbamoyldihydrolase | L-citrulline + H2O + 2 H+ <=> CO2 + Ammonium + Ornithine | cytosol | - | WP_000285213.1 or WP_000274862.1 | -
Glycine Amidinotransferase, Cytosolic | L-arginine + Glycine <=> guanidinoacetic acid + Ornithine | cytosol | 2.1.4.1 | BF28_RS14490 or WP_000667676.1 or WP_000667661.1 or BF28_RS27605 | -
ornithine carbamoyltransferase | Carbamoyl phosphate + Ornithine <=> L-citrulline + H+ + phosphate | cytosol | 2.1.3.3 | 288681.15.4111_21.peg | -
Ornithine Decarboxylase | H+ + Ornithine => CO2 + Putrescine | cytosol | 4.1.1.17 | BF28_RS23710 or WP_000280658.1 | -
Spermidine Synthase | S-Adenosylmethioninamine + Putrescine => 5-Methylthioadenosine + H+ + Spermidine | cytosol | 2.5.1.16 | BF28_RS04070 or BF28_RS04910 or WP_000424692.1 or WP_001123977.1 | -
N-acetyl-g-glutamyl-phosphate reductase | 2-acetamido-5-oxopentanoate + NADP+ + phosphate <=> N-acetyl-L-gamma-glutamyl phosphate(3-) + H+ + NADPH | cytosol | 1.2.1.38 | 288681.15.4113_5.peg | -
Arginase | L-arginine + H2O => Ornithine + Urea | cytosol | 3.5.3.1 | WP_000054639.1 or BF28_RS02535 or WP_000711570.1 | -
L-Glutamate 5-Semialdehyde Dehydratase (Spontaneous) | L-Glutamate 5-semialdehyde => 1-Pyrroline-5-carboxylate + H2O + H+ | cytosol | - | - | -

Subsystem: Urea cycle